257309.4 (emmamglass/PATHGENN): Butanoate metabolism
Organism: Corynebacterium diphtheriae NCTC 13129
3 reactions and 2 genes.
The model file names no subsystems; reactions are grouped by the subsystem or pathway that their identifiers have in BiGG, VMH, KEGG or MetaCyc, so a group may be only a fragment of its pathway.
The model names genes by KEGG entries, such as cdi:DIP2135. These are probably homologs, not this organism's own genes.

1. (R,R)-Butane-2,3-diol:NAD+ oxidoreductase, EC 1.1.1.4
   BDOH + NAD <-> ACTN + NADH + H+  (cytosol)
   Genes: cdi:DIP2135

2. (S)-2-Hydroxy-2-Methyl-3-Oxobutanoate Carboxy-Lyase, EC 4.1.1.5
   H+ + (2S)-2-hydroxy-2-methyl-3-oxobutanoate -> CO2 + (-)-acetoin  (cytosol)
   Genes: cdi:DIP0990

3. (R)-Acetoin:NAD+ oxidoreductase, EC 1.1.1.303
   (-)-acetoin + NAD <-> DTYL + NADH + H+  (cytosol)
   Genes: cdi:DIP2135

Genes: cdi:DIP2135, cdi:DIP0990